Terpenoid backbone biosynthesis - Listeria monocytogenes WSLC1042 (serotype 4b)
KEGG pathway lmox00900
Organism: Listeria monocytogenes WSLC1042 (serotype 4b) (Prokaryotes > Bacteria > Bacilli > Listeria)
The steps and any description are KEGG's general ones. This genome's genes are matched to them by orthology.
Class: Metabolism > Metabolism of terpenoids and polyketides

Terpenoids, also known as isoprenoids, are a large class of natural products consisting of isoprene (C5) units. There are two biosynthetic pathways, the mevalonate pathway and the non-mevalonate pathway or the MEP/DOXP pathway, for the terpenoid building blocks: isopentenyl diphosphate (IPP) and dimethylallyl diphosphate (DMAPP). The action of prenyltransferases then generates higher-order building blocks: geranyl diphosphate (GPP), farsenyl diphosphate (FPP), and geranylgeranyl diphosphate (GGPP), which are the precursors of monoterpenoids (C10), sesquiterpenoids (C15), and diterpenoids (C20), respectively. Condensation of these building blocks gives rise to the precursors of sterols (C30) and carotenoids (C40). The MEP/DOXP pathway is absent in higher animals and fungi, but in green plants the MEP/DOXP and mevalonate pathways co-exist in separate cellular compartments. The MEP/DOXP pathway, operating in the plastids, is responsible for the formation of essential oil monoterpenes and linalyl acetate, some sesquiterpenes, diterpenes, and carotenoids and phytol. The mevalonate pathway, operating in the cytosol, gives rise to triterpenes, sterols, and most sesquiterpenes.

C5 isoprenoid biosynthesis, non-mevalonate pathway (module M00096, complete in this genome)
Step 1: D-Glyceraldehyde 3-phosphate + Pyruvate <=> 1-Deoxy-D-xylulose 5-phosphate. Pyruvate + D-Glyceraldehyde 3-phosphate <=> 1-Deoxy-D-xylulose 5-phosphate + CO2 (R05636, EC 2.2.1.7). Catalysed by 1-deoxy-D-xylulose-5-phosphate synthase: AX24_04285.
Step 2: 1-Deoxy-D-xylulose 5-phosphate => 2-C-Methyl-D-erythritol 4-phosphate. 2-C-Methyl-D-erythritol 4-phosphate + NADP+ <=> 1-Deoxy-D-xylulose 5-phosphate + NADPH + H+ (R05688, EC 1.1.1.267). Catalysed by 1-deoxy-D-xylulose-5-phosphate reductoisomerase: AX24_04040.
Step 3: 2-C-Methyl-D-erythritol 4-phosphate => 4-(Cytidine 5'-diphospho)-2-C-methyl-D-erythritol. 2-C-Methyl-D-erythritol 4-phosphate + CTP <=> 4-(Cytidine 5'-diphospho)-2-C-methyl-D-erythritol + Diphosphate (R05633, EC 2.7.7.60). Catalysed by 2-C-methyl-D-erythritol 4-phosphate cytidylyltransferase: AX24_13880.
Step 4: 4-(Cytidine 5'-diphospho)-2-C-methyl-D-erythritol => 2-Phospho-4-(cytidine 5'-diphospho)-2-C-methyl-D-erythritol. 4-(Cytidine 5'-diphospho)-2-C-methyl-D-erythritol + ATP <=> 2-Phospho-4-(cytidine 5'-diphospho)-2-C-methyl-D-erythritol + ADP (R05634, EC 2.7.1.148). Catalysed by 4-diphosphocytidyl-2-C-methyl-D-erythritol kinase: ipk (AX24_13555).
Step 5: 2-Phospho-4-(cytidine 5'-diphospho)-2-C-methyl-D-erythritol => 2-C-Methyl-D-erythritol 2,4-cyclodiphosphate. 2-Phospho-4-(cytidine 5'-diphospho)-2-C-methyl-D-erythritol <=> 2-C-Methyl-D-erythritol 2,4-cyclodiphosphate + CMP (R05637, EC 4.6.1.12). Catalysed by 2-C-methyl-D-erythritol 2,4-cyclodiphosphate synthase: AX24_13885.
Step 6: 2-C-Methyl-D-erythritol 2,4-cyclodiphosphate => 1-Hydroxy-2-methyl-2-butenyl 4-diphosphate. 2-C-Methyl-D-erythritol 2,4-cyclodiphosphate + 2 Reduced ferredoxin <=> 1-Hydroxy-2-methyl-2-butenyl 4-diphosphate + H2O + 2 Oxidized ferredoxin (R08689, EC 1.17.7.1). Catalysed by (E)-4-hydroxy-3-methylbut-2-enyl-diphosphate synthase: AX24_04695. Alternatively: 1-Hydroxy-2-methyl-2-butenyl 4-diphosphate + H2O + Oxidized flavodoxin <=> 2-C-Methyl-D-erythritol 2,4-cyclodiphosphate + Reduced flavodoxin (R10859, EC 1.17.7.3). Catalysed by (E)-4-hydroxy-3-methylbut-2-enyl-diphosphate synthase: AX24_04695.
Step 7: 1-Hydroxy-2-methyl-2-butenyl 4-diphosphate => Isopentenyl diphosphate. 1-Hydroxy-2-methyl-2-butenyl 4-diphosphate + 2 Reduced ferredoxin + 2 H+ <=> Isopentenyl diphosphate + 2 Oxidized ferredoxin + H2O (R05884, EC 1.17.7.4). Catalysed by 4-hydroxy-3-methylbut-2-en-1-yl diphosphate reductase: AX24_04745.
Step 8: Isopentenyl diphosphate <=> Dimethylallyl diphosphate (R01123, EC 5.3.3.2). Catalysed by isopentenyl-diphosphate Delta-isomerase: AX24_04390.

C10-C20 isoprenoid biosynthesis, bacteria (module M00364, complete in this genome)
Step 1: Dimethylallyl diphosphate + Isopentenyl diphosphate => Geranyl diphosphate. Dimethylallyl diphosphate + Isopentenyl diphosphate <=> Diphosphate + Geranyl diphosphate (R01658, EC 2.5.1.1). Catalysed by geranylgeranyl diphosphate synthase, type II: AX24_04275.
Step 2: Geranyl diphosphate + Isopentenyl diphosphate => trans,trans-Farnesyl diphosphate. Geranyl diphosphate + Isopentenyl diphosphate <=> Diphosphate + trans,trans-Farnesyl diphosphate (R02003, EC 2.5.1.10). Catalysed by geranylgeranyl diphosphate synthase, type II: AX24_04275.
Step 3: trans,trans-Farnesyl diphosphate + Isopentenyl diphosphate => Geranylgeranyl diphosphate. trans,trans-Farnesyl diphosphate + Isopentenyl diphosphate <=> Diphosphate + Geranylgeranyl diphosphate (R02061, EC 2.5.1.29). Catalysed by geranylgeranyl diphosphate synthase, type II: AX24_04275.

C5 isoprenoid biosynthesis, mevalonate pathway (module M00095, partly present)
Step 1: Acetyl-CoA <=> Acetoacetyl-CoA. 2 Acetyl-CoA <=> CoA + Acetoacetyl-CoA (R00238, EC 2.3.1.9). Catalysed by acetyl-CoA C-acetyltransferase: AX24_04555.
Step 2: Acetoacetyl-CoA + Acetyl-CoA => (S)-3-Hydroxy-3-methylglutaryl-CoA. (S)-3-Hydroxy-3-methylglutaryl-CoA + CoA <=> Acetyl-CoA + H2O + Acetoacetyl-CoA (R01978, EC 2.3.3.10). Catalysed by hydroxymethylglutaryl-CoA synthase: AX24_04560.
Step 3: (S)-3-Hydroxy-3-methylglutaryl-CoA => (R)-Mevalonate. Reaction R02082. No gene is listed for this step.
Step 4: (R)-Mevalonate => (R)-5-Phosphomevalonate. ATP + (R)-Mevalonate <=> ADP + (R)-5-Phosphomevalonate (R02245, EC 2.7.1.36). Catalysed by mevalonate kinase: AX24_12540.
Step 5: (R)-5-Phosphomevalonate => (R)-5-Diphosphomevalonate. ATP + (R)-5-Phosphomevalonate <=> ADP + (R)-5-Diphosphomevalonate (R03245, EC 2.7.4.2). Catalysed by phosphomevalonate kinase: AX24_12550.
Step 6: (R)-5-Diphosphomevalonate => Isopentenyl diphosphate. ATP + (R)-5-Diphosphomevalonate <=> ADP + Orthophosphate + Isopentenyl diphosphate + CO2 (R01121, EC 4.1.1.33). Catalysed by diphosphomevalonate decarboxylase: AX24_12545.
Step 7: Isopentenyl diphosphate <=> Dimethylallyl diphosphate. Reaction R01123 (AX24_04390), as in step 8 of module M00096.

Further reactions
  (S)-3-Hydroxy-3-methylglutaryl-CoA <=> (R)-Mevalonate. (R)-Mevalonate + CoA + 2 NAD+ <=> (S)-3-Hydroxy-3-methylglutaryl-CoA + 2 NADH + 2 H+ (R02081, EC 1.1.1.88). Catalysed by hydroxymethylglutaryl-CoA reductase: AX24_01440.
  1-Hydroxy-2-methyl-2-butenyl 4-diphosphate => Dimethylallyl diphosphate. Dimethylallyl diphosphate + 2 Oxidized ferredoxin + H2O <=> 1-Hydroxy-2-methyl-2-butenyl 4-diphosphate + 2 Reduced ferredoxin + 2 H+ (R08210, EC 1.17.7.4). Catalysed by 4-hydroxy-3-methylbut-2-en-1-yl diphosphate reductase: AX24_04745.
  trans,trans-Farnesyl diphosphate => di-trans,poly-cis-Undecaprenyl diphosphate. trans,trans-Farnesyl diphosphate + 8 Isopentenyl diphosphate <=> di-trans,poly-cis-Undecaprenyl diphosphate + 8 Diphosphate (R06447, EC 2.5.1.31). Catalysed by undecaprenyl diphosphate synthase: AX24_04030.
  trans,trans-Farnesyl diphosphate => all-trans-Heptaprenyl diphosphate. trans,trans-Farnesyl diphosphate + 4 Isopentenyl diphosphate <=> all-trans-Heptaprenyl diphosphate + 4 Diphosphate (R09247, EC 2.5.1.30). Catalysed by heptaprenyl diphosphate synthase component 1: AX24_07435; heptaprenyl diphosphate synthase component 2: AX24_07425.

Compounds on the reference map, across all species
Pyruvate; Acetyl-CoA; D-Glyceraldehyde 3-phosphate; Isopentenyl diphosphate; Dimethylallyl diphosphate; Acetoacetyl-CoA; Geranyl diphosphate; Geranylgeranyl diphosphate; (S)-3-Hydroxy-3-methylglutaryl-CoA; (R)-Mevalonate; trans,trans-Farnesyl diphosphate; (R)-5-Phosphomevalonate; (2E,6E)-Farnesol; (R)-5-Diphosphomevalonate; all-trans-Hexaprenyl diphosphate; cis-1,4-Polyisoprene; 2-trans,6-trans-Farnesal; all-trans-Nonaprenyl diphosphate; all-trans-Octaprenyl diphosphate; all-trans-Heptaprenyl diphosphate; all-trans-Pentaprenyl diphosphate; Protein C-terminal S-farnesyl-L-cysteine; di-trans,poly-cis-Undecaprenyl diphosphate; Protein C-terminal S-farnesyl-L-cysteine methyl ester; Phytyl diphosphate; ditrans,polycis-Polyprenyl diphosphate; Polyprenol; 2-C-Methyl-D-erythritol 4-phosphate; 4-(Cytidine 5'-diphospho)-2-C-methyl-D-erythritol; 2-Phospho-4-(cytidine 5'-diphospho)-2-C-methyl-D-erythritol; 1-Deoxy-D-xylulose 5-phosphate; 2-C-Methyl-D-erythritol 2,4-cyclodiphosphate; 1-Hydroxy-2-methyl-2-butenyl 4-diphosphate; Isoprene; 2-cis,6-trans-Farnesyl diphosphate; all-trans-Decaprenyl diphosphate; trans,octacis-Decaprenyl diphosphate; Farnesylcysteine; 2-cis,6-cis-Farnesyl diphosphate; tritrans,heptacis-Undecaprenyl diphosphate; trans,polycis-Polyprenyl diphosphate; S-Farnesyl protein; trans,trans-Farnesyl phosphate; Isopentenyl phosphate; (R)-Mevalonate 3-phosphate; (R)-Mevalonate 3,5-bisphosphate; trans-Anhydromevalonate 5-phosphate

Modules complete in this genome
  C10-C20 isoprenoid biosynthesis, bacteria (M00364)
  C5 isoprenoid biosynthesis, non-mevalonate pathway (M00096)

Related pathways
  Glycolysis / Gluconeogenesis; Ubiquinone and other terpenoid-quinone biosynthesis; Cysteine and methionine metabolism; Carotenoid biosynthesis
